Vitamin A metabolism in Homo sapiens
Subsystem of blankName (saracardoso/Metabolic_Models), a genome-scale metabolic model of Homo sapiens. It holds 6 reactions and 7 genes.

1. Lecithin Retinol Acyltransferase
   PC-LD pool + retinol -> 2-lysolecithin pool + retinyl-ester  (cytosol)
   Genes: LRAT
   Evidence: PMID 14596594, 1503811, 15474300
   MetaNetX MNXR101235

2. Lecithin Retinol Acyltransferase (11-Cis), EC 1.14.14.1
   11-cis-retinol + PC-LD pool -> 2-lysolecithin pool + retinyl-ester  (cytosol)
   Evidence: PMID 1503811
   MetaNetX MNXR101236 Closed in the default model.

3. Lecithin Retinol Acyltransferase (9-Cis), EC 5.4.99.7
   9-cis-retinol + PC-LD pool -> 2-lysolecithin pool + Fatty Acid 9-Cis-Retinol  (cytosol)
   Evidence: PMID 1503811
   MetaNetX MNXR101238 Closed in the default model.

4. Retinol Dehydrogenase (9-Cis, NADPH), EC 1.1.1.105
   9-cis-retinol + NADP+ -> 9-cis-retinal + H+ + NADPH  (cytosol)
   Genes: RDH11 or RDH8 or RDH12 or RDH13 or SDR16C5 or RDH14
   Evidence: PMID 12226107, 12372410, 12435598, 1503811, 15258582, 15322982
   Rhea 54917, 54916; MetaNetX MNXR103442 Closed in the default model.

5. RE1906C, EC 2.5.1.18
   9-cis-retinal + H+ + NADPH + O2 -> 4-OH-retinal + H2O + NADP+  (cytosol)
   Evidence: PMID 9647871
   MetaNetX MNXR103569 Closed in the default model.

6. RE1905C, EC 2.5.1.18
   11-cis-retinal + H+ + NADPH + O2 -> 4-OH-9-cis-retinal + H2O + NADP+  (cytosol)
   Evidence: PMID 9647871
   MetaNetX MNXR103567

Genes: LRAT, RDH11, RDH8, RDH12, RDH13, SDR16C5, RDH14